A KEGG organism pathway
Organism: Thalassobellus suaedae (Prokaryotes > Bacteria > Bacteroidota > Thalassobellus)
Derived from the reference map by orthology, which does not show that the pathway is active here.
Only part of this genome's gene assignments is listed here.

Reaction sequence 1
Step 1: ADP => dADP. dADP + Thioredoxin disulfide + H2O <=> Thioredoxin + ADP (R02017, EC 1.17.4.1). Catalysed by ribonucleoside-diphosphate reductase alpha chain: RHP49_01475, RHP49_08245; ribonucleoside-diphosphate reductase beta chain: RHP49_08240.
Step 2: dADP <=> dATP. ATP + dADP <=> ADP + dATP (R01137, EC 2.7.4.6). Catalysed by nucleoside-diphosphate kinase: RHP49_10800.
Step 3: New starting compound: GDP => dGDP. dGDP + Thioredoxin disulfide + H2O <=> GDP + Thioredoxin (R02019, EC 1.17.4.1). Catalysed by ribonucleoside-diphosphate reductase alpha chain: RHP49_01475, RHP49_08245; ribonucleoside-diphosphate reductase beta chain: RHP49_08240.
Step 4: dGDP <=> dGTP. ATP + dGDP <=> ADP + dGTP (R01857, EC 2.7.4.6). Catalysed by nucleoside-diphosphate kinase: RHP49_10800.
Step 5: New starting compound: CDP => dCDP. dCDP + Thioredoxin disulfide + H2O <=> Thioredoxin + CDP (R02024, EC 1.17.4.1). Catalysed by ribonucleoside-diphosphate reductase alpha chain: RHP49_01475, RHP49_08245; ribonucleoside-diphosphate reductase beta chain: RHP49_08240.
Step 6: dCDP <=> dCTP. ATP + dCDP <=> ADP + dCTP (R02326, EC 2.7.4.6). Catalysed by nucleoside-diphosphate kinase: RHP49_10800.
Step 7: New starting compound: UDP <=> dUDP. dUDP + Thioredoxin disulfide + H2O <=> Thioredoxin + UDP (R02018, EC 1.17.4.1). Catalysed by ribonucleoside-diphosphate reductase alpha chain: RHP49_01475, RHP49_08245; ribonucleoside-diphosphate reductase beta chain: RHP49_08240.
Step 8: dUDP <=> dUTP. ATP + dUDP <=> ADP + dUTP (R02331, EC 2.7.4.6). Catalysed by nucleoside-diphosphate kinase: RHP49_10800.

Reaction sequence 2
Step 1: IMP => Xanthosine 5'-phosphate. IMP + NAD+ + H2O <=> Xanthosine 5'-phosphate + NADH + H+ (R01130, EC 1.1.1.205). Catalysed by IMP dehydrogenase: guaB (RHP49_12675).
Step 2: Xanthosine 5'-phosphate => GMP. ATP + Xanthosine 5'-phosphate + Ammonia <=> AMP + Diphosphate + GMP (R01230, EC 6.3.5.2). Catalysed by GMP synthase (glutamine-hydrolysing): guaA (RHP49_14560). Alternatively: ATP + Xanthosine 5'-phosphate + L-Glutamine + H2O <=> AMP + Diphosphate + GMP + L-Glutamate (R01231, EC 6.3.5.2). Catalysed by GMP synthase (glutamine-hydrolysing): guaA.
Step 3: GMP <=> GDP. ATP + GMP <=> ADP + GDP (R00332, EC 2.7.4.8). Catalysed by guanylate kinase: gmk (RHP49_07925).
Step 4: GDP <=> GTP. ATP + GDP <=> ADP + GTP (R00330, EC 2.7.4.6). Catalysed by nucleoside-diphosphate kinase: RHP49_10800.

Reaction sequence 3
Step 1: UMP <=> UDP. ATP + UMP <=> ADP + UDP (R00158, EC 2.7.4.22). Catalysed by uridylate kinase: pyrH (RHP49_08570).
Step 2: UDP <=> UTP. ATP + UDP <=> ADP + UTP (R00156, EC 2.7.4.6). Catalysed by nucleoside-diphosphate kinase: RHP49_10800.
Step 3: UTP => CTP. ATP + UTP + Ammonia <=> ADP + Orthophosphate + CTP (R00571, EC 6.3.4.2). Catalysed by CTP synthase: RHP49_14585. Alternatively: ATP + UTP + L-Glutamine + H2O <=> ADP + Orthophosphate + CTP + L-Glutamate (R00573, EC 6.3.4.2). Catalysed by CTP synthase: RHP49_14585.
Step 4: CTP <=> CDP. ATP + CDP <=> ADP + CTP (R00570, EC 2.7.4.6). Catalysed by nucleoside-diphosphate kinase: RHP49_10800.

Reaction sequence 4
Step 1: IMP => N6-(1,2-Dicarboxyethyl)-AMP. GTP + IMP + L-Aspartate <=> GDP + Orthophosphate + N6-(1,2-Dicarboxyethyl)-AMP (R01135, EC 6.3.4.4). Catalysed by adenylosuccinate synthase: RHP49_13160.
Step 2: N6-(1,2-Dicarboxyethyl)-AMP => AMP. N6-(1,2-Dicarboxyethyl)-AMP <=> Fumarate + AMP (R01083, EC 4.3.2.2). Catalysed by adenylosuccinate lyase: purB (RHP49_02670).
Step 3: AMP <=> ADP. ATP + AMP <=> 2 ADP (R00127, EC 2.7.4.3). Catalysed by adenylate kinase: RHP49_03995.
Step 4: ADP <=> ATP. ATP + NDP <=> ADP + Nucleoside triphosphate (R00331, EC 2.7.4.6). Catalysed by nucleoside-diphosphate kinase: RHP49_10800.

Reaction sequence 5 (genes listed for only part of it)
Step 1: UDP <=> dUDP. Reaction R02018 (RHP49_01475, RHP49_08245, RHP49_08240), as in step 7 of reaction sequence 1.
Step 2: dUDP <=> dUTP. Reaction R02331 (RHP49_10800), as in step 8 of reaction sequence 1.
Step 3: dUTP => dUMP. dUTP + H2O <=> dUMP + Diphosphate (R02100, EC 3.6.1.23). Catalysed by dUTP diphosphatase: dut (RHP49_06720).
Step 4: dUMP => dTMP. dUMP + 5,10-Methylenetetrahydrofolate <=> Dihydrofolate + dTMP (R02101, EC 2.1.1.45). Catalysed by thymidylate synthase: RHP49_09190.
Step 5: dTMP => dTDP. Reaction R02094.
Step 6: dTDP <=> dTTP. ATP + dTDP <=> ADP + dTTP (R02093, EC 2.7.4.6). Catalysed by nucleoside-diphosphate kinase: RHP49_10800.

Reaction sequence 6 (genes listed for only part of it)
Step 1: GMP => Guanosine. GMP + H2O <=> Guanosine + Orthophosphate (R01227, EC 3.1.3.5). Catalysed by 5'-nucleotidase: RHP49_12390; 5'/3'-nucleotidase: surE (RHP49_10195).
Step 2: Guanosine <=> Guanine. Guanosine + Orthophosphate <=> Guanine + alpha-D-Ribose 1-phosphate (R02147, EC 2.4.2.1). Catalysed by purine-nucleoside phosphorylase: RHP49_04240; purine-nucleoside phosphorylase: deoD (RHP49_00380); purine/pyrimidine-nucleoside phosphorylase: RHP49_08260.
Step 3: Guanine => Xanthine. Reaction R01676.
Step 4: Xanthine => Urate. Reaction R02103 or R02107.

Further reactions
IMP => Inosine. IMP + H2O <=> Inosine + Orthophosphate (R01126, EC 3.1.3.5). Catalysed by 5'-nucleotidase: RHP49_12390; 5'/3'-nucleotidase: surE.
AMP => Adenosine. AMP + H2O <=> Adenosine + Orthophosphate (R00183, EC 3.1.3.5). Catalysed by 5'-nucleotidase: RHP49_12390; 5'/3'-nucleotidase: surE.
Inosine <=> Hypoxanthine. Inosine + Orthophosphate <=> Hypoxanthine + alpha-D-Ribose 1-phosphate (R01863, EC 2.4.2.1). Catalysed by purine-nucleoside phosphorylase: RHP49_04240; purine-nucleoside phosphorylase: deoD; purine/pyrimidine-nucleoside phosphorylase: RHP49_08260.
Adenine => Hypoxanthine. Adenine + H2O <=> Hypoxanthine + Ammonia (R01244, EC 3.5.4.2). Catalysed by adenine deaminase: ade (RHP49_00755).
GMP => IMP. IMP + Ammonia + NADP+ <=> GMP + NADPH + H+ (R01134, EC 1.7.1.7). Catalysed by GMP reductase: RHP49_14475.
dGTP => Deoxyguanosine. dGTP + H2O <=> Deoxyguanosine + Triphosphate (R01856, EC 3.1.5.1). Catalysed by dGTPase: dgt (RHP49_08300).
dGMP => Deoxyguanosine. dGMP + H2O <=> Deoxyguanosine + Orthophosphate (R01968, EC 3.1.3.5). Catalysed by 5'-nucleotidase: RHP49_12390; 5'/3'-nucleotidase: surE.
Deoxyguanosine <=> Guanine. Deoxyguanosine + Orthophosphate <=> Guanine + 2-Deoxy-D-ribose 1-phosphate (R01969, EC 2.4.2.1). Catalysed by purine-nucleoside phosphorylase: RHP49_04240; purine-nucleoside phosphorylase: deoD.
dGMP <=> dGDP. ATP + dGMP <=> ADP + dGDP (R02090, EC 2.7.4.8). Catalysed by guanylate kinase: gmk.
Uracil => UMP. UMP + Diphosphate <=> Uracil + 5-Phospho-alpha-D-ribose 1-diphosphate (R00966, EC 2.4.2.9). Catalysed by uracil phosphoribosyltransferase: upp (RHP49_06810); pyrimidine operon attenuation protein / uracil phosphoribosyltransferase: RHP49_01095, pyrR (RHP49_16075).
UMP => Uridine. UMP + H2O <=> Uridine + Orthophosphate (R00963, EC 3.1.3.5). Catalysed by 5'-nucleotidase: RHP49_12390; 5'/3'-nucleotidase: surE.
Uridine => UMP. ATP + Uridine <=> ADP + UMP (R00964, EC 2.7.1.48). Catalysed by uridine kinase: udk (RHP49_10925).
Uridine => UMP. GTP + Uridine <=> GDP + UMP (R00968, EC 2.7.1.48). Catalysed by uridine kinase: udk.
Uridine <=> Uracil. Uridine + Orthophosphate <=> Uracil + alpha-D-Ribose 1-phosphate (R01876, EC 2.4.2.2). Catalysed by purine/pyrimidine-nucleoside phosphorylase: RHP49_08260.
CMP => Cytidine. CMP + H2O <=> Cytidine + Orthophosphate (R00511, EC 3.1.3.5). Catalysed by 5'-nucleotidase: RHP49_12390; 5'/3'-nucleotidase: surE.
Cytidine => CMP. ATP + Cytidine <=> ADP + CMP (R00513, EC 2.7.1.48). Catalysed by uridine kinase: udk.
CMP <=> CDP. ATP + CMP <=> ADP + CDP (R00512, EC 2.7.4.25). Catalysed by CMP/dCMP kinase: cmk (RHP49_16090).
Cytidine => CMP. GTP + Cytidine <=> GDP + CMP (R00517, EC 2.7.1.48). Catalysed by uridine kinase: udk.
Cytidine => Uridine. Cytidine + H2O <=> Uridine + Ammonia (R01878, EC 3.5.4.5). Catalysed by cytidine deaminase: cdd (RHP49_04145).
Cytidine <=> Cytosine. Cytidine + Orthophosphate <=> Cytosine + alpha-D-Ribose 1-phosphate (R02296, EC 2.4.2.2). Catalysed by purine/pyrimidine-nucleoside phosphorylase: RHP49_08260.
dCMP => dUMP. dCMP + H2O <=> dUMP + Ammonia (R01663, EC 3.5.4.12). Catalysed by dCMP deaminase: RHP49_08210.
dUMP => Deoxyuridine. dUMP + H2O <=> Deoxyuridine + Orthophosphate (R02102, EC 3.1.3.5). Catalysed by 5'-nucleotidase: RHP49_12390; 5'/3'-nucleotidase: surE.
Deoxyuridine => dUMP. ATP + Deoxyuridine <=> ADP + dUMP (R02099, EC 2.7.1.21). Catalysed by thymidine kinase: RHP49_07515.
dCMP => Deoxycytidine. dCMP + H2O <=> Deoxycytidine + Orthophosphate (R01664, EC 3.1.3.5). Catalysed by 5'-nucleotidase: RHP49_12390; 5'/3'-nucleotidase: surE.
Deoxycytidine => dCMP. ATP + Deoxycytidine <=> ADP + dCMP (R01666, EC 2.7.1.74). Catalysed by deoxyadenosine/deoxycytidine kinase: RHP49_09240.
dCMP <=> dCDP. ATP + dCMP <=> ADP + dCDP (R01665, EC 2.7.4.25). Catalysed by CMP/dCMP kinase: cmk.
Deoxycytidine => Deoxyuridine. Deoxycytidine + H2O <=> Deoxyuridine + Ammonia (R02485, EC 3.5.4.5). Catalysed by cytidine deaminase: cdd.
dTMP => Thymidine. dTMP + H2O <=> Thymidine + Orthophosphate (R01569, EC 3.1.3.5). Catalysed by 5'-nucleotidase: RHP49_12390; 5'/3'-nucleotidase: surE.
Thymidine => dTMP. ATP + Thymidine <=> ADP + dTMP (R01567, EC 2.7.1.21). Catalysed by thymidine kinase: RHP49_07515.
Thymidine <=> Thymine. Thymidine + Orthophosphate <=> Thymine + 2-Deoxy-D-ribose 1-phosphate (R01570, EC 2.4.2.2). Catalysed by purine/pyrimidine-nucleoside phosphorylase: RHP49_08260.
dTTP => dTMP. dTTP + H2O <=> dTMP + Diphosphate (R11323, EC 3.6.1.-). Catalysed by nucleoside triphosphate pyrophosphatase: RHP49_12835.
Adenosine <=> Adenine. Adenosine + Orthophosphate <=> Adenine + alpha-D-Ribose 1-phosphate (R01561, EC 2.4.2.1). Catalysed by purine-nucleoside phosphorylase: RHP49_04240; purine-nucleoside phosphorylase: deoD; purine/pyrimidine-nucleoside phosphorylase: RHP49_08260.
Xanthosine 5'-phosphate => Xanthosine. Xanthosine 5'-phosphate + H2O <=> Xanthosine + Orthophosphate (R02719, EC 3.1.3.5). Catalysed by 5'-nucleotidase: RHP49_12390; 5'/3'-nucleotidase: surE.
Xanthosine <=> Xanthine. Xanthosine + Orthophosphate <=> Xanthine + alpha-D-Ribose 1-phosphate (R02297, EC 2.4.2.1). Catalysed by purine-nucleoside phosphorylase: RHP49_04240; purine-nucleoside phosphorylase: deoD; purine/pyrimidine-nucleoside phosphorylase: RHP49_08260.
UTP => UMP. UTP + H2O <=> UMP + Diphosphate (R00662, EC 3.6.1.-). Catalysed by nucleoside triphosphate pyrophosphatase: RHP49_12835.
CTP => CMP. CTP + H2O <=> CMP + Diphosphate (R00515, EC 3.6.1.-). Catalysed by nucleoside triphosphate pyrophosphatase: RHP49_12835.
XTP => Xanthosine 5'-phosphate. XTP + H2O <=> Xanthosine 5'-phosphate + Diphosphate (R02720, EC 3.6.1.66). Catalysed by XTP/dITP diphosphohydrolase: RHP49_13175.
dIDP <=> dITP. ATP + dIDP <=> ADP + dITP (R03530, EC 2.7.4.6). Catalysed by nucleoside-diphosphate kinase: RHP49_10800.
dITP => 2'-Deoxyinosine 5'-phosphate. dITP + H2O <=> 2'-Deoxyinosine 5'-phosphate + Diphosphate (R03531, EC 3.6.1.66). Catalysed by XTP/dITP diphosphohydrolase: RHP49_13175.
2'-Deoxyinosine 5'-phosphate => Deoxyinosine. 2'-Deoxyinosine 5'-phosphate + H2O <=> Deoxyinosine + Orthophosphate (R12958, EC 3.1.3.5). Catalysed by 5'-nucleotidase: RHP49_12390; 5'/3'-nucleotidase: surE.
Deoxyinosine <=> Hypoxanthine. Deoxyinosine + Orthophosphate <=> Hypoxanthine + 2-Deoxy-D-ribose 1-phosphate (R02748, EC 2.4.2.1). Catalysed by purine-nucleoside phosphorylase: RHP49_04240; purine-nucleoside phosphorylase: deoD.
IDP <=> ITP. ATP + IDP <=> ADP + ITP (R00722, EC 2.7.4.6). Catalysed by nucleoside-diphosphate kinase: RHP49_10800.
dAMP <=> dADP. ATP + dAMP <=> ADP + dADP (R01547, EC 2.7.4.3). Catalysed by adenylate kinase: RHP49_03995.
dAMP => Deoxyadenosine. dAMP + H2O <=> Deoxyadenosine + Orthophosphate (R02088, EC 3.1.3.5). Catalysed by 5'-nucleotidase: RHP49_12390; 5'/3'-nucleotidase: surE.
Deoxyadenosine => dAMP. ATP + Deoxyadenosine <=> ADP + dAMP (R02089, EC 2.7.1.76). Catalysed by deoxyadenosine/deoxycytidine kinase: RHP49_09240.
Deoxyadenosine <=> Adenine. Deoxyadenosine + Orthophosphate <=> Adenine + 2-Deoxy-D-ribose 1-phosphate (R02557, EC 2.4.2.1). Catalysed by purine-nucleoside phosphorylase: RHP49_04240; purine-nucleoside phosphorylase: deoD.

The pathway described above: Nucleotide metabolism - Thalassobellus suaedae
KEGG pathway tsx01232
Class: Pathway map

Modules complete in this genome
Adenine ribonucleotide biosynthesis, IMP => ADP,ATP (M00049)
Guanine ribonucleotide biosynthesis, IMP => GDP,GTP (M00050)
Pyrimidine ribonucleotide biosynthesis, UMP => UDP/UTP,CDP/CTP (M00052)
Deoxyribonucleotide biosynthesis, ADP/GDP/CDP/UDP => dATP/dGTP/dCTP/dUTP (M00053)
